L-ascorbate degradation II (bacterial, aerobic) in an organism or community that the file does not name
Subsystem of R_gnavus (DriesClose/Validation-PaRMMoSaHN), a genome-scale metabolic model of an organism or community that the file does not name. It holds 7 reactions and 3 genes.

1. 3-Dehydro-L-gulonate:NAD+ 2-oxidoreductase (rxn01911_c0), EC 1.1.1.130
   NAD + 3-Dehydro-L-gulonate <=> H+ + NADH + 2,3-Dioxo-L-gulonate  (cytosol)
   Genes: BPNJPA_06285

2. 3-Dehydro-L-gulonate:NADP+ 2-oxidoreductase (rxn01912_c0), EC 1.1.1.130
   NADP + 3-Dehydro-L-gulonate <=> H+ + NADPH + 2,3-Dioxo-L-gulonate  (cytosol)
   Genes: BPNJPA_06285

3. rxn02280 (rxn02280_c0), EC 1.11.1.11
   2 H+ + 2 Ascorbate radical => L-Ascorbate + Dehydroascorbate  (cytosol)

4. L-Ascorbate:hydrogen-peroxide oxidoreductase (rxn00444_c0), EC 1.11.1.11
   H2O2 + L-Ascorbate => 2 H2O + Dehydroascorbate  (cytosol)

5. L-ribulose-5-phosphate 3-epimerase (rxn02321_c0), EC 5.1.3.22
   L-ribulose-5-phosphate <=> L-Xylulose 5-phosphate  (cytosol)
   Genes: BPNJPA_00345

6. L-ribulose-5-phosphate 4-epimerase (rxn04082_c0), EC 5.1.3.4
   L-ribulose-5-phosphate <=> D-Xylulose5-phosphate  (cytosol)
   Genes: BPNJPA_00335

7. 3-dehydro-L-gulonate-6-phosphate carboxy-lyase (rxn04928_c0), EC 4.1.1.85
   H+ + 3-keto-L-gulonate-6-phosphate => CO2 + L-Xylulose 5-phosphate  (cytosol)

Genes: BPNJPA_06285, BPNJPA_00345, BPNJPA_00335